incomplete reductive TCA cycle in an organism or community that the file does not name
Subsystem of output_pathwaytools_CFT073 (PaulineGHG/aucomana), a genome-scale metabolic model of an organism or community that the file does not name. It holds 4 reactions and 13 genes.

1. Fumarate hydratase class II (FUMHYDR-RXN)
   (S)-malate ⇌ H2O + fumarate  (cytosol)
   Genes: (c2004) or (c5127) or (c2003)

2. Fumarate reductase 13 kDa hydrophobic protein (R601-RXN)
   a menaquinol + fumarate ⇌ a menaquinone + succinate  (cytosol)
   Genes: (c5239) or (c5241) or (c5242) or (c5240)

3. Succinyl-CoA synthetase (SUCCCOASYN-RXN)
   succinate + CoA + ATP ⇌ succinyl-CoA + ADP + phosphate  (cytosol)
   Genes: (c0805) or (c5037) or (c5036) or (c0806)

4. NAD-dependent malic enzyme (MALATE-DEH-RXN)
   (S)-malate + NAD+ ⇌ oxaloacetate + NADH + H+  (cytosol)
   Genes: (c3991) or (c1912)